Cardiolipin Biosynthesis CL(i-13:0/15:0/18:2(9Z,11Z)/i-20:0) (SMP0232716)

Organism: Homo sapiens
Category: Metabolite Pathway / Metabolic

Summary
Cardiolipin (CL) is an important component of the inner mitochondrial membrane where it constitutes about 20% of the total lipid composition. It is essential for the optimal function of numerous enzymes that are involved in mitochondrial energy metabolism (Wikipedia). Cardiolipin biosynthesis occurs mainly in the mitochondria, but there also exists an alternative synthesis route for CDP-diacylglycerol that takes place in the endoplasmic reticulum. This second route may supplement this pathway. All membrane-localized enzymes are coloured dark green in the image. First, dihydroxyacetone phosphate (or glycerone phosphate) from glycolysis is used by the cytosolic enzyme glycerol-3-phosphate dehydrogenase [NAD(+)] to synthesize sn-glycerol 3-phosphate. Second, the mitochondrial outer membrane enzyme glycerol-3-phosphate acyltransferase esterifies an acyl-group to the sn-1 position of sn-glycerol 3-phosphate to form 1-acyl-sn-glycerol 3-phosphate (lysophosphatidic acid or LPA). Third, the enzyme 1-acyl-sn-glycerol-3-phosphate acyltransferase converts LPA into phosphatidic acid (PA or 1,2-diacyl-sn-glycerol 3-phosphate) by esterifying an acyl-group to the sn-2 position of the glycerol backbone. PA is then transferred to the inner mitochondrial membrane to continue cardiolipin synthesis. Fourth, magnesium-dependent phosphatidate cytidylyltransferase catalyzes the conversion of PA into CDP-diacylglycerol. Fifth, CDP-diacylglycerol--glycerol-3-phosphate 3-phosphatidyltransferase synthesizes phosphatidylglycerophosphate (PGP). Sixth, phosphatidylglycerophosphatase and protein-tyrosine phosphatase dephosphorylates PGP to form phosphatidylglycerol (PG). Last, cardiolipin synthase catalyzes the synthesis of cardiolipin by transferring a phosphatidyl group from a second CDP-diacylglycerol to PG. It requires a divalent metal cation cofactor.

Reactions among these elements
1. Dihydroxyacetone phosphate + NADH => Glycerol 3-phosphate + NAD; catalyst: Glycerol-3-phosphate dehydrogenase [NAD(+)], cytoplasmic (GPD1)
2. Isotridecanoyl-CoA + Glycerol 3-phosphate => Coenzyme A + LysoPA(i-13:0/0:0); catalyst: Glycerol-3-phosphate acyltransferase (GPAM)

Proteins
Glycerol-3-phosphate dehydrogenase [NAD(+)], cytoplasmic (GPD1, P21695); 1-Acyl-sn-glycerol-3-phosphate acyltransferase epsilon (AGPAT5, Q9NUQ2); Phosphatidate cytidylyltransferase 2 (CDS2, O95674); CDP-diacylglycerol--glycerol-3-phosphate 3-phosphatidyltransferase, mitochondrial (PGS1, Q32NB8); Phosphatidylglycerophosphatase and protein-tyrosine phosphatase 1 (PTPMT1, Q8WUK0); Cardiolipin synthase (CRLS1, Q9UJA2); Glycerol-3-phosphate acyltransferase

Genes in the diagram
GPAM

Metabolites
CDP-DG(18:2(9Z,11Z)/i-20:0); Coenzyme A; Cytidine monophosphate; Cytidine triphosphate; Dihydroxyacetone phosphate; Glycerol 3-phosphate; Hydrogen Ion; Isotridecanoyl-CoA; LysoPA(i-13:0/0:0); NAD; NADH; Pentadecanoyl-CoA; PG(16:0/16:0); Phosphate; Pyrophosphate; Water

References
PMID 16678169, PMID 21173190, PMID 22409430, PMID 18238778, PMID 16460752, PMID 24549054, PMID 7772607, PMID 14702039, PMID 17974005